One subsystem of Lactobacillus gasseri strain AL5 (Tjmoutinho/Lactobacillus), a genome-scale metabolic model of Lactobacillus gasseri: 7 reactions and 7 genes.
The model file names no subsystems; reactions are grouped by the subsystem or pathway that their identifiers have in BiGG, VMH, KEGG or MetaCyc, so a group may be only a fragment of its pathway.

- Xylose <-> D-Lyxulose in the cytosol. D-xylose aldose-ketose-isomerase (EC 5.3.1.5), encoded by 1596__SBML_DOT2SBML_DOT__peg_._1419.
- UTP + Glucose-1-phosphate <-> PPi + UDP-glucose in the cytosol. UTP:alpha-D-glucose-1-phosphate uridylyltransferase (EC 2.7.7.9), encoded by 1596__SBML_DOT2SBML_DOT__peg_._749.
- H2O + Digalacturonate <-> 2 D-Galacturonate in the cytosol. rxn05122 (EC 3.2.1.67), encoded by 1596__SBML_DOT2SBML_DOT__peg_._346.
- L-ribulose-5-phosphate <-> L-Xylulose 5-phosphate in the cytosol. L-ribulose-5-phosphate 3-epimerase (EC 5.-.-.-, 5.1.3.1, 5.1.3.22), encoded by 1596__SBML_DOT2SBML_DOT__peg_._1484.
- NADP + L-Lyxitol <-> NADPH + H+ + L-Arabinose in the cytosol. L-Arabitol:NADP+ 1-oxidoreductase (EC 1.1.1.21), encoded by 1596__SBML_DOT2SBML_DOT__peg_._1703.
- L-Arabinose <-> L-Ribulose in the cytosol. L-Arabinose aldose-ketose-isomerase (EC 5.3.1.4), encoded by 1596__SBML_DOT2SBML_DOT__peg_._1425.
- L-Xylulose 1-phosphate <-> Glycerone-phosphate + Glycolaldehyde in the cytosol. L-xylulose 1-phosphate glycolaldehyde-lyase (glycerone-phosphate-forming) (EC 4.1.2.19), encoded by 1596__SBML_DOT2SBML_DOT__peg_._734.

Genes: 1596__SBML_DOT2SBML_DOT__peg_._1425, 1596__SBML_DOT2SBML_DOT__peg_._1419, 1596__SBML_DOT2SBML_DOT__peg_._749, 1596__SBML_DOT2SBML_DOT__peg_._346, 1596__SBML_DOT2SBML_DOT__peg_._1484, 1596__SBML_DOT2SBML_DOT__peg_._1703, 1596__SBML_DOT2SBML_DOT__peg_._734

Subsystem: Pentose and glucuronate interconversions